Path2Models BMID000000140290: Limonene and pinene degradation
Organism: Zobellia galactanivorans (strain DSM 12802 / CIP 106680 / NCIMB 13871 / Dsij)
1 reaction and 1 gene.
The model assigns no subsystems; reactions are grouped by the KEGG pathway of their KEGG reaction, so a group may be only a fragment of its pathway. Arrows are two-way because the pipeline did not curate directions.

reaction | equation | compartment | EC | gene rule | PMID
Aldehyde:NAD+ oxidoreductase | H2O + perillyl aldehyde + NAD(+) <=> 2 H(+) + NADH(2-) + perillate | intracellular | 1.2.1.3 | zobellia_2757 | -